Homo sapiens (draeger-lab/SBTabEditor): Glycerophospholipid metabolism
Organism: Homo sapiens
152 reactions and 107 genes.

1. Acetylcholinesterase, EC 3.1.1.7, 3.1.1.8
   Acetylcholine + H2O => Acetate + Choline + H+  (extracellular space)
   Genes: ACHE or ACHE

2. Phosphatidate cytidylyltransferase
   CTP + H+ + Phosphatidic acid (homo sapiens) => CDP diacylglycerol (homo sapiens) + Diphosphate  (mitochondria)
   Genes: CDS1 or CDS2

3. CDP-Diacylglycerol-Glycerol-3-Phosphate 3-Phosphatidyltransferase
   CDP diacylglycerol (homo sapiens) + Glycerol 3-phosphate => CMP + H+ + Phosphatidyl glycerol phosphate (homo sapiens)  (mitochondria)
   Genes: PGS1

4. Transport of Phosphatidyl Glycerol Phosphate, Mitochondrial
   H2O + Phosphatidyl glycerol phosphate (homo sapiens) => Phosphatidylglycerol (homo sapiens) + Phosphate  (mitochondria)

5. CDP-Diacylglycerol:Phosphatidylglycerol 3-Phosphatidyltransferase
   CDP diacylglycerol (homo sapiens) + Phosphatidylglycerol (homo sapiens) => Cardiolipin (homo sapiens) + CMP + H+  (mitochondria)
   Genes: CRLS1

6. Choline O-acetyltransferase, EC 2.3.1.6
   Acetyl-CoA + Choline <=> Acetylcholine + CoA  (nucleus)
   Genes: CHAT or CHAT or CHAT or CHAT

7. Glycerol kinase, EC 2.7.1.30
   ATP + Glycerol => ADP + Glycerol 3-phosphate + H+  (mitochondria)
   Genes: GK or GK or GK2 or GK3

8. Glycerol 3 phosphate dehydrogenase  NAD   mitochondrial, EC 1.1.1.8, 1.1.1.94
   Glycerol 3-phosphate + NAD+ => Dihydroxyacetone phosphate + H+ + NADH  (mitochondria)

9. Platelet-activating factor acetylhydrolase
   H2O + 1-alkyl 2-acteylglycerol 3-phosphocholine (homo sapiens) => Acetate + 1-alkyl 2-lysoglycerol 3-phosphocholine + H+  (extracellular space)
   Genes: PLA2G7

10. Diacylglycerol Cholinephosphotransferase
   1,2-Diacyl-sn-glycerol (didodecanoyl, n-C12:0) + CDPethanolamine => CMP + H+ + Phosphatidylethanolamine (homo sapiens)  (extracellular space)

11. Phospholipase D
   H2O + Phosphatidylserine (homo sapiens) => H+ + Phosphatidic acid (homo sapiens) + L-Serine  (cytosol)
   Genes: PLD2

12. Phosphatidate cytidylyltransferase
   CTP + H+ + Phosphatidic acid (homo sapiens) => CDP diacylglycerol (homo sapiens) + Diphosphate  (cytosol)
   Genes: CDS1 or CDS2

13. Phosphatidylinositol synthase (Homo sapiens)
   CDP diacylglycerol (homo sapiens) + Myo-Inositol <=> CMP + H+ + Phosphatidylinositol (homo sapiens)  (cytosol)
   Genes: CDIPT or CDIPT

14. Phosphatidylinositol 4-kinase
   ATP + Phosphatidylinositol (homo sapiens) => ADP + H+ + 1-Phosphatidyl-1D-myo-inositol 4-phosphate (Homo sapiens)  (cytosol)
   Genes: PI4K2A or PI4KB or PI4KA

15. Phosphatidylinositol 4-phosphate 5-kinase
   ATP + 1-Phosphatidyl-1D-myo-inositol 4-phosphate (Homo sapiens) => ADP + H+ + Phosphatidylinositol 4,5-bisphosphate (Homo sapiens)  (cytosol)
   Genes: PIP4K2A or PIP5K1B or PIP5K1A or PIKFYVE or PIKFYVE or PIP4K2B or PIP4K2C or PIP5K1C or PIP4K2B or PIKFYVE

16. Formation of 1-Palmitoylglycerophosphoinositol by Phospholipase A2
   H2O + Phosphatidylinositol (homo sapiens) => R total 2 position + H+ + 1-Palmitoylglycerophosphoinositol  (cytosol)
   Genes: PLA2G4B or PLA2G5 or PLA2G4A or PLA2G6 or PLA2G6 or PLA2G2A or PLA2G3 or PLA2G12A or PLA2G2F or PLA2G4E

17. Formation of 1-Arachidonoylglycerophosphoinositol by Phospholipase A2
   H2O + Phosphatidylinositol (homo sapiens) => R total 2 position + H+ + 1-Arachidonoylglycerophosphoinositol  (cytosol)
   Genes: PLA2G4B or PLA2G5 or PLA2G4A or PLA2G6 or PLA2G6 or PLA2G2A or PLA2G3 or PLA2G12A or PLA2G2F or PLA2G4E

18. Formation of Myelin Sheath
   Chsterol c + Phosphatidylinositol (homo sapiens) + Phosphatidylcholine (homo sapiens) + Phosphatidylethanolamine (homo sapiens) + Phosphatidylserine (homo sapiens) + Sulfatide galactocerebroside (homo sapiens) + Sphingomyelin (homo sapiens) => Myelin Sheath  (cytosol)

19. Phosphatidyl-CMP: glycerophosphate phosphatidyltransferase
   CDP diacylglycerol (homo sapiens) + Glycerol 3-phosphate => CMP + H+ + Phosphatidyl glycerol phosphate (homo sapiens)  (cytosol)
   Genes: PGS1

20. Lipase, Extracellular, Formation of 1-Linoleoylglycerol
   Diacylglycerol (homo sapiens) + H2O => Rtotal c + H+ + 1-Linoleoylglycerol  (extracellular space)
   Genes: LPL or CEL

21. Lipase, Extracellular, Formation of 1-Oleoylglycerol
   Diacylglycerol (homo sapiens) + H2O => Rtotal c + H+ + 1-Oleoylglycerol  (extracellular space)
   Genes: LPL or CEL

22. Lipase, Extracellular, Formation of 1-Palmitoylglycerol
   Diacylglycerol (homo sapiens) + H2O => Rtotal c + H+ + 1-Palmitoylglycerol  (extracellular space)
   Genes: LPL or CEL

23. Lipase, Extracellular, Formation of 1-Stearoylglycerol
   Diacylglycerol (homo sapiens) + H2O => Rtotal c + H+ + 1-Stearoylglycerol  (extracellular space)
   Genes: LPL or CEL

24. Lipase, Extracellular, Formation of 1-Linoleoylglycerol
   Diacylglycerol (homo sapiens) + H2O => Rtotal c + H+ + 1-Arachidonoyl Glycerol  (extracellular space)
   Genes: LPL or CEL

25. Formation of O-Arachidonoyl Ethanolamine
   H2O + 1-Arachidonoyl-Sn-Glycero-3-Phosphoethanolamine => O-Arachidonoyl Ethanolamine + H+ + Phosphatidic acid (homo sapiens)  (extracellular space)
   Genes: PLD1 or PLD2

26. Formation of C12:0-Ethanolamide
   H2O + 1-Didecanoylglycerophosphoethanolamine (C12:0 Pe) => C12:0-Ethanolamide, Didecanoyl Ethanolamide + Phosphatidic acid (homo sapiens)  (extracellular space)
   Genes: PLD1 or PLD2

27. Formation of Dihomo-Gamma-Linolenoyl Ethanolamide
   H2O + 1-Dihomo-Linolenoylglycerophosphoethanolamine (20:3, Delta 8, 11, 14) => Dihomo-Gamma-Linolenoyl Ethanolamide + Phosphatidic acid (homo sapiens)  (extracellular space)
   Genes: PLD1 or PLD2

28. Formation of Docosahexaenoyl Ethanolamide
   H2O + 1-Docosahexenoylglyceroethanolamine (Delta 4, 7, 10, 13, 16, 19), Lpe (22:6) => Docosahexaenoyl Ethanolamide + Phosphatidic acid (homo sapiens)  (extracellular space)
   Genes: PLD1 or PLD2

29. Formation of Docosatetraenoyl Ethanolamide (22:4, Delta 7, 10, 13, 16)
   H2O + 1-Docosatetraenoyglycerophosphoethanolamine (22:4, Delta 7, 10, 13, 16) => Docosatetraenoyl Ethanolamide (22:4, Delta 7, 10, 13, 16) + Phosphatidic acid (homo sapiens)  (extracellular space)
   Genes: PLD1 or PLD2

30. Formation of Heptadecanoyl Thanolamide (C17:0)
   H2O + 1-Pentadecanoylglycerophosphoethanolamine (C15:0 Pe) => Heptadecanoyl Thanolamide (C17:0) + Phosphatidic acid (homo sapiens)  (extracellular space)
   Genes: PLD1 or PLD2

31. Formation of C16:1-Ethanolamide
   H2O + 1-Hexadecenoylglycerophosphoethanolamine (C16:1 Pe, Delta 9) => Hexadecenoyl Ethanolamide, C16:1-Ethanolamide (Delta 9) + Phosphatidic acid (homo sapiens)  (extracellular space)
   Genes: PLD1 or PLD2

32. Formation of Oleoyl Ethanolamide
   H2O + 1-Oleoylglycerophosphoethanolamine (Delta 9) => Oleoyl Ethanolamide + Phosphatidic acid (homo sapiens)  (extracellular space)
   Genes: PLD1 or PLD2

33. Formation of Linoleoyl Ethanolamide
   H2O + 1-Linoleoylglycerophosphoethanolamine (Delta 9,12) => Linoleoyl Ethanolamide + Phosphatidic acid (homo sapiens)  (extracellular space)
   Genes: PLD1 or PLD2

34. Formation of Pentadecanoyl Thanolamide (C15:0)
   H2O + 1-Pentadecanoylglycerophosphoethanolamine (C15:0 Pe) => Phosphatidic acid (homo sapiens) + Pentadecanoyl Thanolamide (C15:0)  (extracellular space)
   Genes: PLD1 or PLD2

35. Formation of Palmitoylethanolamide
   H2O + 1-Palmitoylglycerophosphoethanolamine => Phosphatidic acid (homo sapiens) + Palmitoylethanolamide  (extracellular space)
   Genes: PLD1 or PLD2

36. Formation of Stearoyl Ethanolamide
   H2O + 1-Stearoylglycerophosphoethanolamine => Phosphatidic acid (homo sapiens) + Stearoyl Ethanolamide  (extracellular space)
   Genes: PLD1 or PLD2

37. Formation of C14:0-Ethanolamide
   H2O + 1-Didecanoylglycerophosphoethanolamine (C12:0 Pe) => Phosphatidic acid (homo sapiens) + C14:0-Ethanolamide, Tetradecanoyl Ethanolamide  (extracellular space)
   Genes: PLD1 or PLD2

38. Formation of C13:0-Ethanolamide
   H2O + 1-Tridecanoylglycerophosphoethanolamine (C13:0 Pe) => Phosphatidic acid (homo sapiens) + Tridecanoyl Thanolamide (C13:0)  (extracellular space)
   Genes: PLD1 or PLD2

39. Psdm Hsc
   H+ + Phosphatidylserine (homo sapiens) => CO2 + Phosphatidylethanolamine (homo sapiens)  (cytosol)

40. Formation of 1-Oleoylglycerophosphoethanolamine (Delta 9) by Phospholipase A2
   H2O + Phosphatidylethanolamine (homo sapiens) => R total 2 position + H+ + 1-Oleoylglycerophosphoethanolamine (Delta 9)  (cytosol)
   Genes: PLA2G4B or PLA2G5 or PLA2G4A or PLA2G6 or PLA2G6 or PLA2G2A or PLA2G3 or PLA2G12A or PLA2G2F or PLA2G4E

41. Formation of 1-Palmitoylglycerophosphoethanolamine by Phospholipase A2
   H2O + Phosphatidylethanolamine (homo sapiens) => R total 2 position + H+ + 1-Palmitoylglycerophosphoethanolamine  (cytosol)
   Genes: PLA2G4B or PLA2G5 or PLA2G4A or PLA2G6 or PLA2G6 or PLA2G2A or PLA2G3 or PLA2G12A or PLA2G2F or PLA2G4E

42. Formation of 2-Linoleoylglycerophosphoethanolamine by Phospholipase A2
   H2O + Phosphatidylethanolamine (homo sapiens) => R total 2 position + H+ + 2-Linoleoylglycerophosphoethanolamine  (cytosol)
   Genes: PLA2G4B or PLA2G5 or PLA2G4A or PLA2G6 or PLA2G6 or PLA2G2A or PLA2G3 or PLA2G12A or PLA2G2F or PLA2G4E

43. Formation of 1-Arachidonoyl-Sn-Glycero-3-Phosphoethanolamine by Phospholipase A2
   H2O + Phosphatidylethanolamine (homo sapiens) => R total 2 position + H+ + 1-Arachidonoyl-Sn-Glycero-3-Phosphoethanolamine  (cytosol)
   Genes: PLA2G4B or PLA2G5 or PLA2G4A or PLA2G6 or PLA2G6 or PLA2G2A or PLA2G3 or PLA2G12A or PLA2G2F or PLA2G4E

44. Formation of 1-Eicosatrienoylglycerophosphoethanolamine (Delta 11, 14, 17), Lpe (20:3) by Phospholipase A2
   H2O + Phosphatidylethanolamine (homo sapiens) => R total 2 position + H+ + 1-Eicosatrienoylglycerophosphoethanolamine (Delta 11, 14, 17), Lpe (20:3)  (cytosol)
   Genes: PLA2G4B or PLA2G5 or PLA2G4A or PLA2G6 or PLA2G6 or PLA2G2A or PLA2G3 or PLA2G12A or PLA2G2F or PLA2G4E

45. Formation of 1-Docosahexenoylglyceroethanolamine (Delta 4, 7, 10, 13, 16, 19), Lpe (22:6) by Phospholipase A2
   H2O + Phosphatidylethanolamine (homo sapiens) => R total 2 position + H+ + 1-Docosahexenoylglyceroethanolamine (Delta 4, 7, 10, 13, 16, 19), Lpe (22:6)  (cytosol)
   Genes: PLA2G4B or PLA2G5 or PLA2G4A or PLA2G6 or PLA2G6 or PLA2G2A or PLA2G3 or PLA2G12A or PLA2G2F or PLA2G4E

46. Formation of 1-Docosatetraenoyglycerophosphoethanolamine (22:4, Delta 7, 10, 13, 16) by Phospholipase A2
   H2O + Phosphatidylethanolamine (homo sapiens) => R total 2 position + H+ + 1-Docosatetraenoyglycerophosphoethanolamine (22:4, Delta 7, 10, 13, 16)  (cytosol)
   Genes: PLA2G4B or PLA2G5 or PLA2G4A or PLA2G6 or PLA2G6 or PLA2G2A or PLA2G3 or PLA2G12A or PLA2G2F or PLA2G4E

47. Formation of 1-Dihomo-Linolenoylglycerophosphoethanolamine (20:3, Delta 8, 11, 14) by Phospholipase A2
   H2O + Phosphatidylethanolamine (homo sapiens) => R total 2 position + H+ + 1-Dihomo-Linolenoylglycerophosphoethanolamine (20:3, Delta 8, 11, 14)  (cytosol)
   Genes: PLA2G4B or PLA2G5 or PLA2G4A or PLA2G6 or PLA2G6 or PLA2G2A or PLA2G3 or PLA2G12A or PLA2G2F or PLA2G4E

48. Formation of 1-Didecanoylglycerophosphoethanolamine (C12:0 Pe) by Phospholipase A2
   H2O + Phosphatidylethanolamine (homo sapiens) => R total 2 position + H+ + 1-Didecanoylglycerophosphoethanolamine (C12:0 Pe)  (cytosol)
   Genes: PLA2G4B or PLA2G5 or PLA2G4A or PLA2G6 or PLA2G6 or PLA2G2A or PLA2G3 or PLA2G12A or PLA2G2F or PLA2G4E

49. Formation of 1-Myristoylglycerophosphoethanolamine (C14:0 Pe) by Phospholipase A2
   H2O + Phosphatidylethanolamine (homo sapiens) => R total 2 position + H+ + 1-Myristoylglycerophosphoethanolamine (C14:0 Pe)  (cytosol)
   Genes: PLA2G4B or PLA2G5 or PLA2G4A or PLA2G6 or PLA2G6 or PLA2G2A or PLA2G3 or PLA2G12A or PLA2G2F or PLA2G4E

50. Formation of 1-Hexadecenoylglycerophosphoethanolamine (C16:1 Pe, Delta 9) by Phospholipase A2
   H2O + Phosphatidylethanolamine (homo sapiens) => R total 2 position + H+ + 1-Hexadecenoylglycerophosphoethanolamine (C16:1 Pe, Delta 9)  (cytosol)
   Genes: PLA2G4B or PLA2G5 or PLA2G4A or PLA2G6 or PLA2G6 or PLA2G2A or PLA2G3 or PLA2G12A or PLA2G2F or PLA2G4E

51. Formation of 1-Tridecanoylglycerophosphoethanolamine (C13:0 Pe) by Phospholipase A2
   H2O + Phosphatidylethanolamine (homo sapiens) => R total 2 position + H+ + 1-Tridecanoylglycerophosphoethanolamine (C13:0 Pe)  (cytosol)
   Genes: PLA2G4B or PLA2G5 or PLA2G4A or PLA2G6 or PLA2G6 or PLA2G2A or PLA2G3 or PLA2G12A or PLA2G2F or PLA2G4E

52. Formation of 1-Pentadecanoylglycerophosphoethanolamine (C15:0 Pe) by Phospholipase A2
   H2O + Phosphatidylethanolamine (homo sapiens) => R total 2 position + H+ + 1-Pentadecanoylglycerophosphoethanolamine (C15:0 Pe)  (cytosol)
   Genes: PLA2G4B or PLA2G5 or PLA2G4A or PLA2G6 or PLA2G6 or PLA2G2A or PLA2G3 or PLA2G12A or PLA2G2F or PLA2G4E

53. Formation of 1-Heptadecanoylglycerophosphoethanolamine (C17:0 Pe) by Phospholipase A2
   H2O + Phosphatidylethanolamine (homo sapiens) => R total 2 position + H+ + 1-Heptadecanoylglycerophosphoethanolamine (C17:0 Pe)  (cytosol)
   Genes: PLA2G4B or PLA2G5 or PLA2G4A or PLA2G6 or PLA2G6 or PLA2G2A or PLA2G3 or PLA2G12A or PLA2G2F or PLA2G4E

54. Formation of 1-Linoleoylglycerophosphoethanolamine (Delta 9, 12) by Phospholipase A2
   H2O + Phosphatidylethanolamine (homo sapiens) => R total 2 position + H+ + 1-Linoleoylglycerophosphoethanolamine (Delta 9,12)  (cytosol)
   Genes: PLA2G4B or PLA2G5 or PLA2G4A or PLA2G6 or PLA2G6 or PLA2G2A or PLA2G3 or PLA2G12A or PLA2G2F or PLA2G4E

55. Phospholipase D
   H2O + Phosphatidylethanolamine (homo sapiens) => Phosphatidate-Ld-Pe-Pool + Ethanolamine + H+  (cytosol)
   Genes: PLD2 or PLD1 or PLD3 or PLD4

56. Phosphatidate Phosphatase
   Phosphatidate-Ld-Pe-Pool + H2O => 1,2-Diacylglycerol-Ld-Pe-Pool + Phosphate  (cytosol)
   Genes: PLPP3 or PLPP2 or LPIN3 or PLPPR4 or LPIN2 or PLPP1 or PLPPR2 or PLPPR3 or LPIN1 or PLPP5 or PLPP4

57. Ethanolaminephosphotransferase
   1,2-Diacylglycerol-Ld-Pe-Pool + CDPethanolamine => CMP + H+ + Phosphatidylethanolamine (homo sapiens)  (cytosol)
   Genes: CEPT1 or SELENOI

58. S-Adenosyl-L-Methionine:Phosphatidylethanolamine N-Methyltransferase
   S-Adenosyl-L-methionine + Phosphatidylethanolamine (homo sapiens) => Pe-Nme-Ld-Pool + S-Adenosyl-L-homocysteine + 2 H+  (cytosol)
   Genes: PEMT

59. S-Adenosyl-L-Methionine:Phosphatidyl-N-Methylethanolamine N-Methyltransferase
   Pe-Nme-Ld-Pool + S-Adenosyl-L-methionine => Phosphatidyl-N-Dimethylethanolamine + S-Adenosyl-L-homocysteine + H+  (cytosol)
   Genes: PEMT

60. S-Adenosyl-L-Methionine:Phosphatidyl-N-Dimethylethanolamine N-Methyltransferase
   Phosphatidyl-N-Dimethylethanolamine + S-Adenosyl-L-methionine => S-Adenosyl-L-homocysteine + Phosphatidylcholine (homo sapiens)  (cytosol)
   Genes: PEMT

61. S-Adenosyl-L-methionine:ethanolamine-phosphate N-methyltransferase Glycerophospholipid metabolism EC:2.1.1.103
   S-Adenosyl-L-methionine + Ethanolamine phosphate <=> N-methylethanolaminium phosphate(1-) + S-Adenosyl-L-homocysteine + H+  (cytosol)

62. Phospholipase A2
   H2O + Phosphatidylcholine (homo sapiens) => R total 2 position + H+ + Lysophosphatidylcholine (homo sapiens)  (cytosol)
   Genes: PLA2G4B or PLA2G5 or PLA2G4A or PLA2G6 or PLA2G6 or PLA2G2A or PLA2G3 or PLA2G12A or PLA2G2F or PLA2G4E

63. Lysophospholipase
   H2O + Lysophosphatidylcholine (homo sapiens) => Rtotal c + Sn-Glycero-3-phosphocholine + H+  (cytosol)
   Genes: CLC or PLA2G4A or LGALS13

64. Glycerophosphocholine Phosphodiesterase
   Sn-Glycero-3-phosphocholine + H2O => Choline + Glycerol 2-phosphate + H+  (cytosol)
   Genes: GPCPD1

65. Choline O-acetyltransferase, EC 2.3.1.6
   Acetyl-CoA + Choline <=> Acetylcholine + CoA  (cytosol)
   Genes: CHAT or CHAT or CHAT or CHAT

66. Acetylcholinesterase
   Acetylcholine + H2O => Acetate + Choline + H+  (cytosol)
   Genes: ACHE or BCHE

67. Choline kinase, EC 2.7.1.32
   ATP + Choline => ADP + Choline phosphate + H+  (cytosol)
   Genes: CHKB or CHKB or CHKA or CHKA

68. Choline phosphate phosphatase, EC 3.1.3.75
   Choline phosphate + H2O => Choline + Phosphate  (cytosol)
   Genes: PHOSPHO1

69. Choline phosphate cytididyltransferase, EC 2.7.7.15
   Choline phosphate + CTP + H+ => CDPcholine + Diphosphate  (cytosol)
   Genes: PCYT1A or PCYT1B

70. Choline phosphotransferase
   CDPcholine + Diacylglycerol (homo sapiens) => CMP + H+ + Phosphatidylcholine (homo sapiens)  (cytosol)
   Genes: CEPT1 or CHPT1

71. Sphingomyelin Synthase, Formation of Sm (D18:1/14:0)
   Ceramide (homo sapiens) + Phosphatidylcholine (homo sapiens) => Diacylglycerol (homo sapiens) + Sm (D18:1/14:0), Sphingomyelin  (cytosol)
   Genes: SGMS1 or SGMS2

72. Ethanolamine phosphotransferase, EC 2.7.8.1
   CDPethanolamine + Diacylglycerol (homo sapiens) => CMP + H+ + Phosphatidylethanolamine (homo sapiens)  (cytosol)
   Genes: CEPT1

73. Sphingomyelin Synthase, Formation of Sm (D18:1/21:0)
   Ceramide (homo sapiens) + Phosphatidylcholine (homo sapiens) => Diacylglycerol (homo sapiens) + Sm (D18:1/21:0), Sphingomyelin  (cytosol)
   Genes: SGMS1 or SGMS2

74. Sphingomyelin Synthase, Formation of Sm (D18:1/22:1)
   Ceramide (homo sapiens) + Phosphatidylcholine (homo sapiens) => Diacylglycerol (homo sapiens) + Sm (D18:1/22:1), Sphingomyelin  (cytosol)
   Genes: SGMS1 or SGMS2

75. Sphingomyelin Synthase, Formation of Sm (D18:1/22:0)
   Ceramide (homo sapiens) + Phosphatidylcholine (homo sapiens) => Diacylglycerol (homo sapiens) + Sm (D18:1/22:0), Sphingomyelin  (cytosol)
   Genes: SGMS1 or SGMS2

76. Sphingomyelin Synthase, Formation of Sm (D18:1/23:0)
   Ceramide (homo sapiens) + Phosphatidylcholine (homo sapiens) => Diacylglycerol (homo sapiens) + Sm (D18:1/23:0), Sphingomyelin  (cytosol)
   Genes: SGMS1 or SGMS2

77. Sphingomyelin Synthase, Formation of Sm (D18:0/24:1)
   Ceramide (homo sapiens) + Phosphatidylcholine (homo sapiens) => Diacylglycerol (homo sapiens) + Sm (D18:0/24:1), Sphingomyelin  (cytosol)
   Genes: SGMS1 or SGMS2

78. Sphingomyelin Synthase, Formation of Sm (D18:0/24:0)
   Ceramide (homo sapiens) + Phosphatidylcholine (homo sapiens) => Diacylglycerol (homo sapiens) + Sm (D18:0/24:0), Sphingomyelin  (cytosol)
   Genes: SGMS1 or SGMS2

79. Sphingomyelin Synthase, Formation of Sm (D18:0/24:0)
   Ceramide (homo sapiens) + Phosphatidylcholine (homo sapiens) => Diacylglycerol (homo sapiens) + Sm (D18:0/25:0), Sphingomyelin  (cytosol)
   Genes: SGMS1 or SGMS2

80. Sphingomyelin Synthase, Formation of Sm (D18:1/15:0)
   Ceramide (homo sapiens) + Phosphatidylcholine (homo sapiens) => Diacylglycerol (homo sapiens) + Sm (D18:1/15:0), Sphingomyelin  (cytosol)
   Genes: SGMS1 or SGMS2

81. Sphingomyelin Synthase, Formation of Sm (D18:1/16:1)
   Ceramide (homo sapiens) + Phosphatidylcholine (homo sapiens) => Diacylglycerol (homo sapiens) + Sm (D18:1/16:1), Sphingomyelin  (cytosol)
   Genes: SGMS1 or SGMS2

82. Sphingomyelin Synthase, Formation of Sm (D18:1/16:0)
   Ceramide (homo sapiens) + Phosphatidylcholine (homo sapiens) => Diacylglycerol (homo sapiens) + Sm (D18:1/16:0), Sphingomyelin  (cytosol)
   Genes: SGMS1 or SGMS2

83. Sphingomyelin Synthase, Formation of Sm (D18:1/17:0)
   Ceramide (homo sapiens) + Phosphatidylcholine (homo sapiens) => Diacylglycerol (homo sapiens) + Sm (D18:1/17:0), Sphingomyelin  (cytosol)
   Genes: SGMS1 or SGMS2

84. Sphingomyelin Synthase, Formation of Sm (D18:1/18:0)
   Ceramide (homo sapiens) + Phosphatidylcholine (homo sapiens) => Diacylglycerol (homo sapiens) + Sm (D18:1/18:0), Sphingomyelin  (cytosol)
   Genes: SGMS1 or SGMS2

85. Sphingomyelin Synthase, Formation of Sm (D18:1/18:1)
   Ceramide (homo sapiens) + Phosphatidylcholine (homo sapiens) => Diacylglycerol (homo sapiens) + Sm (D18:1/18:1), Sphingomyelin  (cytosol)
   Genes: SGMS1 or SGMS2

86. Sphingomyelin Synthase, Formation of Sm (D18:1/20:1)
   Ceramide (homo sapiens) + Phosphatidylcholine (homo sapiens) => Diacylglycerol (homo sapiens) + Sm (D18:1/20:1), Sphingomyelin  (cytosol)
   Genes: SGMS1 or SGMS2

87. Sphingomyelin Synthase, Formation of Sm (D18:1/20:0)
   Ceramide (homo sapiens) + Phosphatidylcholine (homo sapiens) => Diacylglycerol (homo sapiens) + Sm (D18:1/20:0), Sphingomyelin  (cytosol)
   Genes: SGMS1 or SGMS2

88. Formation of 1-Myristoylglycerophosphocholine by Phospholipase A2
   H2O + Phosphatidylcholine (homo sapiens) => R total 2 position + H+ + 1-Myristoylglycerophosphocholine  (cytosol)
   Genes: PLA2G4B or PLA2G5 or PLA2G4A or PLA2G6 or PLA2G6 or PLA2G2A or PLA2G3 or PLA2G12A or PLA2G2F or PLA2G4E

89. Formation of 1-Oleoylglycerophosphocholine (Delta 9) by Phospholipase A2
   H2O + Phosphatidylcholine (homo sapiens) => R total 2 position + H+ + 1-Oleoylglycerophosphocholine (Delta 9)  (cytosol)
   Genes: PLA2G4B or PLA2G5 or PLA2G4A or PLA2G6 or PLA2G6 or PLA2G2A or PLA2G3 or PLA2G12A or PLA2G2F or PLA2G4E

90. Formation of 1-Palmitoleoylglycerophosphocholine (Delta 9) by Phospholipase A2
   H2O + Phosphatidylcholine (homo sapiens) => R total 2 position + H+ + 1-Palmitoleoylglycerophosphocholine (Delta 9)  (cytosol)
   Genes: PLA2G4B or PLA2G5 or PLA2G4A or PLA2G6 or PLA2G6 or PLA2G2A or PLA2G3 or PLA2G12A or PLA2G2F or PLA2G4E

91. Formation of 1-Palmitoylglycerophosphocholine by Phospholipase A2
   H2O + Phosphatidylcholine (homo sapiens) => R total 2 position + H+ + 1-Palmitoylglycerophosphocholine  (cytosol)
   Genes: PLA2G4B or PLA2G5 or PLA2G4A or PLA2G6 or PLA2G6 or PLA2G2A or PLA2G3 or PLA2G12A or PLA2G2F or PLA2G4E

92. Formation of 1-Stearoylglycerophosphocholine by Phospholipase A2
   H2O + Phosphatidylcholine (homo sapiens) => R total 2 position + H+ + 1-Stearoylglycerophosphocholine  (cytosol)
   Genes: PLA2G4B or PLA2G5 or PLA2G4A or PLA2G6 or PLA2G6 or PLA2G2A or PLA2G3 or PLA2G12A or PLA2G2F or PLA2G4E

93. Formation of 2-Linoleoylglycerophosphocholine by Phospholipase A2
   H2O + Phosphatidylcholine (homo sapiens) => R total 2 position + H+ + 2-Linoleoylglycerophosphocholine  (cytosol)
   Genes: PLA2G4B or PLA2G5 or PLA2G4A or PLA2G6 or PLA2G6 or PLA2G2A or PLA2G3 or PLA2G12A or PLA2G2F or PLA2G4E

94. Formation of 2-Oleoylglycerophosphocholine by Phospholipase A2
   H2O + Phosphatidylcholine (homo sapiens) => R total 2 position + H+ + 2-Oleoylglycerophosphocholine  (cytosol)
   Genes: PLA2G4B or PLA2G5 or PLA2G4A or PLA2G6 or PLA2G6 or PLA2G2A or PLA2G3 or PLA2G12A or PLA2G2F or PLA2G4E

95. Formation of 2-Palmitoylglycerophosphocholine by Phospholipase A2
   H2O + Phosphatidylcholine (homo sapiens) => R total 2 position + H+ + 2-Palmitoylglycerophosphocholine  (cytosol)
   Genes: PLA2G4B or PLA2G5 or PLA2G4A or PLA2G6 or PLA2G6 or PLA2G2A or PLA2G3 or PLA2G12A or PLA2G2F or PLA2G4E

96. Formation of 2-Stearoylglycerophosphocholine by Phospholipase A2
   H2O + Phosphatidylcholine (homo sapiens) => R total 2 position + H+ + 2-Stearoylglycerophosphocholine  (cytosol)
   Genes: PLA2G4B or PLA2G5 or PLA2G4A or PLA2G6 or PLA2G6 or PLA2G2A or PLA2G3 or PLA2G12A or PLA2G2F or PLA2G4E

97. Formation of 1-Pentadecanoylglycerophosphocholine, Sn1-Lpc (15:0) by Phospholipase A2
   H2O + Phosphatidylcholine (homo sapiens) => R total 2 position + H+ + 1-Pentadecanoylglycerophosphocholine, Sn1-Lpc (15:0)  (cytosol)
   Genes: PLA2G4B or PLA2G5 or PLA2G4A or PLA2G6 or PLA2G6 or PLA2G2A or PLA2G3 or PLA2G12A or PLA2G2F or PLA2G4E

98. Formation of 1-Arachidonoyl-Glycero-3-Phosphocholine by Phospholipase A2
   H2O + Phosphatidylcholine (homo sapiens) => R total 2 position + H+ + 1-Arachidonoyl-Glycero-3-Phosphocholine  (cytosol)
   Genes: PLA2G4B or PLA2G5 or PLA2G4A or PLA2G6 or PLA2G6 or PLA2G2A or PLA2G3 or PLA2G12A or PLA2G2F or PLA2G4E

99. Formation of 1-Octadeca-Trienoylglycerophosphocholine, Sn1-Lpc (18:3, Delta 9, 12, 15) by Phospholipase A2
   H2O + Phosphatidylcholine (homo sapiens) => R total 2 position + H+ + 1-Octadeca-Trienoylglycerophosphocholine, Sn1-Lpc (18:3, Delta 9, 12, 15)  (cytosol)
   Genes: PLA2G4B or PLA2G5 or PLA2G4A or PLA2G6 or PLA2G6 or PLA2G2A or PLA2G3 or PLA2G12A or PLA2G2F or PLA2G4E

100. Formation of 1-Octadeca-Trienoylglycerophosphocholine, Sn1-Lpc (18:3, Delta 6, 9, 12) by Phospholipase A2
   H2O + Phosphatidylcholine (homo sapiens) => R total 2 position + H+ + 1-Octadeca-Trienoylglycerophosphocholine, Sn1-Lpc (18:3, Delta 6, 9, 12)  (cytosol)
   Genes: PLA2G4B or PLA2G5 or PLA2G4A or PLA2G6 or PLA2G6 or PLA2G2A or PLA2G3 or PLA2G12A or PLA2G2F or PLA2G4E

101. Formation of 1-NoNADecanoylglycerophosphocholine, Sn1-Lpc (19:0) by Phospholipase A2
   H2O + Phosphatidylcholine (homo sapiens) => R total 2 position + H+ + 1-Nonadecanoylglycerophosphocholine, Sn1-Lpc (19:0)  (cytosol)
   Genes: PLA2G4B or PLA2G5 or PLA2G4A or PLA2G6 or PLA2G6 or PLA2G2A or PLA2G3 or PLA2G12A or PLA2G2F or PLA2G4E

102. Formation of 1-Eicosenoylglycerophosphocholine (Delta 11) , Sn1-Lpc (20:1) by Phospholipase A2
   H2O + Phosphatidylcholine (homo sapiens) => R total 2 position + H+ + 1-Eicosenoylglycerophosphocholine (Delta 11) ,Sn1-Lpc (20:1)  (cytosol)
   Genes: PLA2G4B or PLA2G5 or PLA2G4A or PLA2G6 or PLA2G6 or PLA2G2A or PLA2G3 or PLA2G12A or PLA2G2F or PLA2G4E

103. Formation of 1-Eicosatetraenoylglycerophosphocholine (Delta 8, 11, 14, 17), Sn1-Lpc (20:4) by Phospholipase A2
   H2O + Phosphatidylcholine (homo sapiens) => R total 2 position + H+ + 1-Eicosatetraenoylglycerophosphocholine (Delta 8, 11, 14, 17), Sn1-Lpc (20:4)  (cytosol)
   Genes: PLA2G4B or PLA2G5 or PLA2G4A or PLA2G6 or PLA2G6 or PLA2G2A or PLA2G3 or PLA2G12A or PLA2G2F or PLA2G4E

104. Formation of 1-Eicosapentenoylglycerophosphocholine (Delta 5, 8, 11, 14, 17), Sn1-Lpc (20:5) by Phospholipase A2
   H2O + Phosphatidylcholine (homo sapiens) => R total 2 position + H+ + 1-Eicosapentenoylglycerophosphocholine (Delta 5, 8, 11, 14, 17), Sn1-Lpc (20:5)  (cytosol)
   Genes: PLA2G4B or PLA2G5 or PLA2G4A or PLA2G6 or PLA2G6 or PLA2G2A or PLA2G3 or PLA2G12A or PLA2G2F or PLA2G4E

105. Formation of 1-Docosatetraenoylglycerophosphocholine (Delta 7, 10, 13, 16), Sn1-Lpc (22:4) by Phospholipase A2
   H2O + Phosphatidylcholine (homo sapiens) => R total 2 position + H+ + 1-Docosatetraenoylglycerophosphocholine (Delta 7, 10, 13, 16), Sn1-Lpc (22:4)  (cytosol)
   Genes: PLA2G4B or PLA2G5 or PLA2G4A or PLA2G6 or PLA2G6 or PLA2G2A or PLA2G3 or PLA2G12A or PLA2G2F or PLA2G4E

106. Formation of 1-Docosapentenoylglycerophosphocholine (Delta 7, 10, 13, 16, 19), Sn1-Lpc (22:5)-W3 by Phospholipase A2
   H2O + Phosphatidylcholine (homo sapiens) => R total 2 position + H+ + 1-Docosapentenoylglycerophosphocholine (Delta 7, 10, 13, 16, 19), Sn1-Lpc (22:5)-W3  (cytosol)
   Genes: PLA2G4B or PLA2G5 or PLA2G4A or PLA2G6 or PLA2G6 or PLA2G2A or PLA2G3 or PLA2G12A or PLA2G2F or PLA2G4E

107. Formation of 1-Docosapentenoylglycerophosphocholine (Delta 4, 7, 10, 13, 16), Sn1-Lpc (22:5)-W6 by Phospholipase A2
   H2O + Phosphatidylcholine (homo sapiens) => R total 2 position + H+ + 1-Docosapentenoylglycerophosphocholine (Delta 4, 7, 10, 13, 16), Sn1-Lpc (22:5)-W6  (cytosol)
   Genes: PLA2G4B or PLA2G5 or PLA2G4A or PLA2G6 or PLA2G6 or PLA2G2A or PLA2G3 or PLA2G12A or PLA2G2F or PLA2G4E

108. Formation of 1-Docosahexenoylglycerophosphocholine (Delta 4, 7, 10, 13, 16, 19), Sn1-Lpc (22:6) by Phospholipase A2
   H2O + Phosphatidylcholine (homo sapiens) => R total 2 position + H+ + 1-Docosahexenoylglycerophosphocholine (Delta 4, 7, 10, 13, 16, 19), Sn1-Lpc (22:6)  (cytosol)
   Genes: PLA2G4B or PLA2G5 or PLA2G4A or PLA2G6 or PLA2G6 or PLA2G2A or PLA2G3 or PLA2G12A or PLA2G2F or PLA2G4E

109. Formation of 1-Dihomo-Linolenoylglycerophosphocholine (20:3, Delta 8, 11, 14), Lysopc A C20:3 by Phospholipase A2
   H2O + Phosphatidylcholine (homo sapiens) => R total 2 position + H+ + 1-Dihomo-Linolenoylglycerophosphocholine (20:3, Delta 8, 11, 14), Lysopc A C20:3  (cytosol)
   Genes: PLA2G4B or PLA2G5 or PLA2G4A or PLA2G6 or PLA2G6 or PLA2G2A or PLA2G3 or PLA2G12A or PLA2G2F or PLA2G4E

110. Formation of 1-Lignocericylglycerophosphocholine (24:0), Lysopc A C24 by Phospholipase A2
   H2O + Phosphatidylcholine (homo sapiens) => R total 2 position + H+ + 1-Lignocericylglycerophosphocholine (24:0), Lysopc A C24  (cytosol)
   Genes: PLA2G4B or PLA2G5 or PLA2G4A or PLA2G6 or PLA2G6 or PLA2G2A or PLA2G3 or PLA2G12A or PLA2G2F or PLA2G4E

111. Formation of Lysopc A C26:1 (Delta 5) by Phospholipase A2
   H2O + Phosphatidylcholine (homo sapiens) => R total 2 position + H+ + Lysopc A C26:1 (Delta 5)  (cytosol)
   Genes: PLA2G4B or PLA2G5 or PLA2G4A or PLA2G6 or PLA2G6 or PLA2G2A or PLA2G3 or PLA2G12A or PLA2G2F or PLA2G4E

112. Formation of Lysopc A C28:1 (Delta 5) by Phospholipase A2
   H2O + Phosphatidylcholine (homo sapiens) => R total 2 position + H+ + Lysopc A C28:1 (Delta 5)  (cytosol)
   Genes: PLA2G4B or PLA2G5 or PLA2G4A or PLA2G6 or PLA2G6 or PLA2G2A or PLA2G3 or PLA2G12A or PLA2G2F or PLA2G4E

113. Formation of Lysopc A C28:0 by Phospholipase A2
   H2O + Phosphatidylcholine (homo sapiens) => R total 2 position + H+ + Lysopc A C28:0  (cytosol)
   Genes: PLA2G4B or PLA2G5 or PLA2G4A or PLA2G6 or PLA2G6 or PLA2G2A or PLA2G3 or PLA2G12A or PLA2G2F or PLA2G4E

114. Formation of 1-Docosahexaenoylglycerophosphocholine by Phospholipase A2
   H2O + Phosphatidylcholine (homo sapiens) => R total 2 position + H+ + 1-Docosahexaenoylglycerophosphocholine  (cytosol)
   Genes: PLA2G4B or PLA2G5 or PLA2G4A or PLA2G6 or PLA2G6 or PLA2G2A or PLA2G3 or PLA2G12A or PLA2G2F or PLA2G4E

115. Formation of 1-Eicosadienoylglycerophosphocholine (Delta 11, 14) by Phospholipase A2
   H2O + Phosphatidylcholine (homo sapiens) => R total 2 position + H+ + 1-Eicosadienoylglycerophosphocholine (Delta 11,14)  (cytosol)
   Genes: PLA2G4B or PLA2G5 or PLA2G4A or PLA2G6 or PLA2G6 or PLA2G2A or PLA2G3 or PLA2G12A or PLA2G2F or PLA2G4E

116. Formation of 1-Eicosatrienoylglycerophosphocholine (Delta 11, 14, 17) by Phospholipase A2
   H2O + Phosphatidylcholine (homo sapiens) => R total 2 position + H+ + 1-Eicosatrienoylglycerophosphocholine (Delta 11, 14, 17)  (cytosol)
   Genes: PLA2G4B or PLA2G5 or PLA2G4A or PLA2G6 or PLA2G6 or PLA2G2A or PLA2G3 or PLA2G12A or PLA2G2F or PLA2G4E

117. Formation of 1-Heptadecanoylglycerophosphocholine by Phospholipase A2
   H2O + Phosphatidylcholine (homo sapiens) => R total 2 position + H+ + 1-Heptadecanoylglycerophosphocholine  (cytosol)
   Genes: PLA2G4B or PLA2G5 or PLA2G4A or PLA2G6 or PLA2G6 or PLA2G2A or PLA2G3 or PLA2G12A or PLA2G2F or PLA2G4E

118. Formation of 1-Linoleoylglycerophosphocholine (Delta 9, 12) by Phospholipase A2
   H2O + Phosphatidylcholine (homo sapiens) => R total 2 position + H+ + 1-Linoleoylglycerophosphocholine (Delta 9,12)  (cytosol)
   Genes: PLA2G4B or PLA2G5 or PLA2G4A or PLA2G6 or PLA2G6 or PLA2G2A or PLA2G3 or PLA2G12A or PLA2G2F or PLA2G4E

119. Phospholipase D
   H2O + Phosphatidylcholine (homo sapiens) => Phosphatidate-Ld-Pc-Pool + Choline + H+  (cytosol)
   Genes: PLD4 or PLD3 or PLD1 or PLD2 or PLD6

120. Phosphatidate Phosphatase
   Phosphatidate-Ld-Pc-Pool + H2O => 1,2-Diacylglycerol-Ld-Pc-Pool + Phosphate  (cytosol)
   Genes: PLPP3 or PLPP2 or LPIN3 or PLPPR4 or LPIN2 or PLPP1 or PLPPR2 or PLPPR3 or LPIN1 or PLPP5 or PLPP4

121. Diacylglycerol Cholinephosphotransferase
   1,2-Diacylglycerol-Ld-Pc-Pool + CDPcholine => CMP + H+ + Phosphatidylcholine (homo sapiens)  (cytosol)
   Genes: CHPT1 or CEPT1

122. Phosphatidylcholine:Sterol O-Acyltransferase
   Chsterol c + Phosphatidylcholine (homo sapiens) => Lysophosphatidylcholine (homo sapiens) + Cholesterol ester (from FULLR2)  (cytosol)
   Genes: LCAT

123. Glycerophosphodiester phosphodiesterase (Glycerophosphocholine), EC 3.1.4.2, 3.1.4.46
   Sn-Glycero-3-phosphocholine + H2O => Choline + Glycerol 3-phosphate + H+  (cytosol)

124. Glycerol 3 phosphate dehydrogenase  NAD, EC 1.1.1.8, 1.1.1.94
   Dihydroxyacetone phosphate + H+ + NADH <=> Glycerol 3-phosphate + NAD+  (cytosol)
   Genes: GPD1

125. Glycerol-3-phosphate dehydrogenase (FAD), EC 1.1.5.3, 1.1.99.5
   FAD + Glycerol 3-phosphate => Dihydroxyacetone phosphate + FADH2  (cytosol)
   Genes: GPD2

126. Glycerol-3-phosphate dehydrogenase (NADP), EC 1.1.1.94
   Dihydroxyacetone phosphate + H+ + NADPH => Glycerol 3-phosphate + NADP+  (cytosol)
   Genes: GPD1

127. Sn-Glycero-3-Phosphocholine Cholinephosphohydrolase
   Sn-Glycero-3-phosphocholine + H2O => Choline phosphate + Glycerol + H+  (cytosol)
   Genes: ENPP6

128. Alcohol dehydrogenase  glycerol  NADP, EC 1.1.1.2, 1.1.1.21, 1.1.1.372, 1.1.1.72
   Glycerol + NADP+ => D-Glyceraldehyde + H+ + NADPH  (cytosol)
   Genes: AKR1B1 or AKR1A1

129. Glycerol kinase, EC 2.7.1.30
   ATP + Glycerol => ADP + Glycerol 3-phosphate + H+  (cytosol)
   Genes: GK or GK or GK2 or GK3

130. Ethanolamine kinase, EC 2.7.1.82
   ATP + Ethanolamine => ADP + Ethanolamine phosphate + H+  (cytosol)
   Genes: ETNK2 or ETNK1 or CHKA or CHKA or CHKB

131. Ethanolamine phosphate phosphatase, EC 3.1.3.75
   Ethanolamine phosphate + H2O => Ethanolamine + Phosphate  (cytosol)
   Genes: PHOSPHO1

132. Ethanolamine ammonia-lyase, EC 4.3.1.7
   Ethanolamine => Acetaldehyde + Ammonium  (cytosol)

133. Phosphoethanolamine cytidyltransferase, EC 2.7.7.14
   CTP + Ethanolamine phosphate + H+ => CDPethanolamine + Diphosphate  (cytosol)
   Genes: PCYT2

134. Ethanolamine-phosphate phospho-lyase (deaminating) EC:4.2.3.2
   Ethanolamine phosphate + H2O => Acetaldehyde + Ammonium + Phosphate  (cytosol)
   Genes: ETNPPL

135. Sphinganine phosphate lyase, EC 4.1.2.27
   Ethanolamine phosphate + Hexadecanal => Sphinganine 1 phosphate  (cytosol)
   Genes: SGPL1

136. 1-Acylglycerol-3-Phosphate O-Acyltransferase 1 (C18:2)
   Lysophosphatidic acid (homo sapiens) + Linoleic coenzyme A => CoA + Phosphatidic acid (homo sapiens)  (cytosol)

137. Lipoprotein Lipase
   Tags-Chylomicron-Pool + H2O => 1,2-Diacylglycerol-Chylomicron-Pool + Fatty-Acid-Chylomicron-Pool  (extracellular space)
   Genes: LPL

138. Triacylglycerol Lipase
   1,2-Diacylglycerol-Chylomicron-Pool + H2O => Monoacylglycerol-Chylomicron-Pool + Fatty-Acid-Chylomicron-Pool  (extracellular space)
   Genes: PNLIPRP1 or PNPLA2 or CEL or PNLIPRP2 or DAGLA or LIPG or LIPE or PNPLA4 or PNPLA3 or AADAC or DAGLB or LIPC or PNLIP or LIPF or PNLIPRP3

139. ATP:Glycerone Phosphotransferase
   ATP + Dihydroxyacetone => ADP + Dihydroxyacetone phosphate + H+  (extracellular space)
   Genes: TKFC

140. Platelet-activating factor acetylhydrolase
   H2O + 1-alkyl 2-acteylglycerol 3-phosphocholine (homo sapiens) => Acetate + 1-alkyl 2-lysoglycerol 3-phosphocholine + H+  (cytosol)
   Genes: (PAFAH1B2 and PAFAH1B3) or PAFAH2 or (PAFAH1B3 and PAFAH1B2 and PAFAH1B1)

141. Alkyl glycerol phosphocholine acetyl transferase
   Acetyl-CoA + 1-alkyl 2-lysoglycerol 3-phosphocholine => CoA + 1-alkyl 2-acteylglycerol 3-phosphocholine (homo sapiens)  (cytosol)

142. Phospholipase A2
   H2O + Phosphatidylcholine (homo sapiens) => R total 2 position + H+ + Lysophosphatidylcholine (homo sapiens)  (extracellular space)
   Genes: PLA2G10 or PLA2G2D or PLA2G12A or PLA2G5 or PLA2G1B or PLA2G2F or PLA2G2A or PLA2G2E

143. Formation of IDL
   0.5 ApoB100 + 0.5 ApoE + 4 Chsterol c + 4 Triacylglycerol (homo sapiens) => Intermediate Density Lipoprotein  (extracellular space)

144. Degradation of IDL
   4 H2O + Intermediate Density Lipoprotein => 0.5 ApoB100 + 0.5 ApoE + 4 R total 2 position + 4 R total 3 position + 4 Rtotal c + 4 Chsterol c + 4 Glycerol  (extracellular space)

145. Formation of LDL
   2 ApoB100 + 5 Chsterol c + 2 Phosphatidylcholine (homo sapiens) + Triacylglycerol (homo sapiens) => Low Density Lipoprotein  (extracellular space)

146. Degradation of LDL
   H2O + Low Density Lipoprotein => 2 ApoB100 + R total 2 position + R total 3 position + Rtotal c + 5 Chsterol c + Glycerol + 2 Phosphatidylcholine (homo sapiens)  (extracellular space)

147. Formation of HDL
   ApoA1 + ApoC1 + ApoC2 + ApoC3 + ApoE + 2 Chsterol c + 2 Phosphatidylcholine (homo sapiens) + Triacylglycerol (homo sapiens) => High Density Lipoprotein  (extracellular space)

148. Degradation of HDL
   H2O + High Density Lipoprotein => ApoA1 + ApoC1 + ApoC2 + ApoC3 + ApoE + R total 2 position + R total 3 position + Rtotal c + 2 Chsterol c + Glycerol + 2 Phosphatidylcholine (homo sapiens)  (extracellular space)

149. 1-Acylglycerol-3-Phosphate O-Acyltransferase
   1-Acylglycerol-3P-Ld-Sm-Pool + Acyl Coenzyme A-Ld-Sm-Pool => Phosphatidate-Ld-Sm-Pool + CoA  (cytosol)
   Genes: AGPAT1 or AGPAT1 or AGPAT1 or LCLAT1 or AGPAT2 or AGPAT5 or AGPAT4 or ABHD5 or MBOAT2 or AGPAT3 or MBOAT1 or AGPAT1 or AGPAT1 or AGPAT1 or AGPAT1

150. Phosphatidate Phosphatase
   Phosphatidate-Ld-Sm-Pool + H2O => 1,2-Diacylglycerol-Ld-Sm-Pool + Phosphate  (cytosol)
   Genes: PLPP3 or PLPP2 or LPIN3 or PLPPR4 or LPIN2 or PLPP1 or PLPPR2 or PLPPR3 or LPIN1 or PLPP5 or PLPP4

151. Triacylglycerol Lipase
   1,2-Diacylglycerol-Ld-Sm-Pool + H2O => Fatty-Acid-Ld-Sm-Pool + 1-Acylglycerol-Ld-Sm-Pool  (cytosol)
   Genes: PNLIPRP1 or PNPLA2 or CEL or PNLIPRP2 or DAGLA or LIPG or LIPE or PNPLA4 or PNPLA3 or AADAC or DAGLB or LIPC or PNLIP or LIPF or PNLIPRP3

152. Acylglycerol Kinase
   1-Acylglycerol-Ld-Sm-Pool + ATP => 1-Acylglycerol-3P-Ld-Sm-Pool + ADP + H+  (cytosol)
   Genes: AGK